A KEGG organism pathway
Organism: Alcaligenes faecalis JQ135 (Prokaryotes > Bacteria > Betaproteobacteria > Alcaligenes)
Genes are placed on KEGG's reference pathway by orthology. The organism may not use every step.

Reaction sequence 1:
1. Sedoheptulose 7-phosphate <=> D-glycero-beta-D-manno-Heptose 7-phosphate (R05645, EC 5.3.1.28). Catalysed by D-sedoheptulose 7-phosphate isomerase: AFA_16395.
2. D-glycero-beta-D-manno-Heptose 7-phosphate => D-glycero-beta-D-manno-Heptose 1,7-bisphosphate. ATP + D-glycero-beta-D-manno-Heptose 7-phosphate <=> ADP + D-glycero-beta-D-manno-Heptose 1,7-bisphosphate (R05646, EC 2.7.1.167). Catalysed by D-glycero-beta-D-manno-heptose-7-phosphate kinase: rfaE1 (AFA_11955).
3. D-glycero-beta-D-manno-Heptose 1,7-bisphosphate => D-glycero-beta-D-manno-Heptose 1-phosphate. D-glycero-beta-D-manno-Heptose 1,7-bisphosphate + H2O <=> D-glycero-beta-D-manno-Heptose 1-phosphate + Orthophosphate (R05647, EC 3.1.3.82). Catalysed by D-glycero-D-manno-heptose 1,7-bisphosphate phosphatase: AFA_03845.
4. D-glycero-beta-D-manno-Heptose 1-phosphate => ADP-D-glycero-beta-D-manno-heptose. ATP + D-glycero-beta-D-manno-Heptose 1-phosphate <=> Diphosphate + ADP-D-glycero-beta-D-manno-heptose (R05644, EC 2.7.7.70). Catalysed by D-glycero-beta-D-manno-heptose 1-phosphate adenylyltransferase: rfaE2 (AFA_16205).
5. ADP-D-glycero-beta-D-manno-heptose <=> ADP-L-glycero-beta-D-manno-heptose (R05176, EC 5.1.3.20). Catalysed by ADP-L-glycero-D-manno-heptose 6-epimerase: rfaD (AFA_11950).

Reaction sequence 2:
1. D-Ribulose 5-phosphate <=> D-Arabinose 5-phosphate. D-Arabinose 5-phosphate <=> D-Ribulose 5-phosphate (R01530, EC 5.3.1.13). Catalysed by arabinose-5-phosphate isomerase: AFA_16335.
2. D-Arabinose 5-phosphate => 3-Deoxy-D-manno-octulosonate 8-phosphate. 3-Deoxy-D-manno-octulosonate 8-phosphate + Orthophosphate <=> Phosphoenolpyruvate + D-Arabinose 5-phosphate + H2O (R03254, EC 2.5.1.55). Catalysed by 2-dehydro-3-deoxyphosphooctonate aldolase (KDO 8-P synthase): AFA_12920.
3. 3-Deoxy-D-manno-octulosonate 8-phosphate => 3-Deoxy-D-manno-octulosonate. 3-Deoxy-D-manno-octulosonate 8-phosphate + H2O <=> 3-Deoxy-D-manno-octulosonate + Orthophosphate (R03350, EC 3.1.3.45). Catalysed by 3-deoxy-D-manno-octulosonate 8-phosphate phosphatase (KDO 8-P phosphatase): AFA_16340.
4. 3-Deoxy-D-manno-octulosonate => CMP-3-deoxy-D-manno-octulosonate. CTP + 3-Deoxy-D-manno-octulosonate <=> Diphosphate + CMP-3-deoxy-D-manno-octulosonate (R03351, EC 2.7.7.38). Catalysed by 3-deoxy-manno-octulosonate cytidylyltransferase (CMP-KDO synthetase): AFA_07360.

Reaction sequence 3:
1. D-Glucose 1-phosphate => dTDP-glucose. dTTP + D-Glucose 1-phosphate <=> Diphosphate + dTDP-glucose (R02328, EC 2.7.7.24). Catalysed by glucose-1-phosphate thymidylyltransferase: rfbA (AFA_16590).
2. dTDP-glucose => dTDP-4-oxo-6-deoxy-D-glucose. dTDP-glucose <=> dTDP-4-oxo-6-deoxy-D-glucose + H2O (R06513, EC 4.2.1.46). Catalysed by dTDP-glucose 4,6-dehydratase: rfbB (AFA_16585).
3. dTDP-4-oxo-6-deoxy-D-glucose <=> dTDP-4-dehydro-beta-L-rhamnose (R06514, EC 5.1.3.13). Catalysed by dTDP-4-dehydrorhamnose 3,5-epimerase: rfbC (AFA_16595).
4. dTDP-4-dehydro-beta-L-rhamnose => dTDP-L-rhamnose. dTDP-L-rhamnose + NADP+ <=> dTDP-4-dehydro-beta-L-rhamnose + NADPH + H+ (R02777, EC 1.1.1.133). Catalysed by dTDP-4-dehydrorhamnose reductase: rfbD (AFA_16600).

Reaction sequence 4:
1. UDP-N-acetyl-alpha-D-glucosamine => UDP-N-acetyl-2-amino-2-deoxy-D-glucuronate. UDP-N-acetyl-alpha-D-glucosamine + 2 NAD+ + H2O <=> UDP-N-acetyl-2-amino-2-deoxy-D-glucuronate + 2 NADH + 2 H+ (R00421, EC 1.1.1.136). Catalysed by UDP-N-acetyl-D-glucosamine/UDP-N-acetyl-D-galactosamine dehydrogenase: AFA_02715.
2. UDP-N-acetyl-2-amino-2-deoxy-D-glucuronate <=> UDP-N-acetyl-D-galactosaminuronic acid (R08706, EC 5.1.3.45). Catalysed by UDP-N-acetylglucosamine/UDP-N-acetyl-alpha-D-glucosaminouronate 4-epimerase: AFA_02720.
3. From the substrate of step 1: UDP-N-acetyl-alpha-D-glucosamine <=> UDP-N-acetyl-D-galactosamine (R00418, EC 5.1.3.7). Catalysed by UDP-N-acetylglucosamine/UDP-N-acetyl-alpha-D-glucosaminouronate 4-epimerase: AFA_02720.
4. UDP-N-acetyl-D-galactosamine => UDP-N-acetyl-D-galactosaminuronic acid. UDP-N-acetyl-D-galactosamine + 2 NAD+ + H2O <=> UDP-N-acetyl-D-galactosaminuronic acid + 2 NADH + 2 H+ (R06894, EC 1.1.1.-). Catalysed by UDP-N-acetyl-D-glucosamine/UDP-N-acetyl-D-galactosamine dehydrogenase: AFA_02715.

Reaction sequence 5:
1. UDP-N-acetyl-alpha-D-glucosamine <=> UDP-N-acetyl-D-mannosamine (R00420, EC 5.1.3.14). Catalysed by UDP-N-acetylglucosamine 2-epimerase (non-hydrolysing): AFA_17015.
2. UDP-N-acetyl-D-mannosamine => UDP-N-acetyl-D-mannosaminouronate. UDP-N-acetyl-D-mannosamine + 2 NAD+ + H2O <=> UDP-N-acetyl-D-mannosaminouronate + 2 NADH + 2 H+ (R03317, EC 1.1.1.336). Catalysed by UDP-N-acetyl-D-mannosaminuronic acid dehydrogenase: AFA_17010.

Reaction sequence 6 (genes listed for only part of it):
1. Sedoheptulose 7-phosphate <=> D-glycero-alpha-D-manno-Heptose 7-phosphate (R09769, EC 5.3.1.28). Catalysed by D-sedoheptulose 7-phosphate isomerase: AFA_16395.
2. D-glycero-alpha-D-manno-Heptose 7-phosphate => D-glycero-alpha-D-manno-Heptose 1,7-bisphosphate. Reaction R09770. No gene is listed for this step.
3. D-glycero-alpha-D-manno-Heptose 1,7-bisphosphate => D-glycero-alpha-D-manno-Heptose 1-phosphate. D-glycero-alpha-D-manno-Heptose 1,7-bisphosphate + H2O <=> D-glycero-alpha-D-manno-Heptose 1-phosphate + Orthophosphate (R09771, EC 3.1.3.83). Catalysed by D-glycero-D-manno-heptose 1,7-bisphosphate phosphatase: AFA_03845.
4. D-glycero-alpha-D-manno-Heptose 1-phosphate => GDP-D-glycero-alpha-D-manno-heptose. Reaction R09772. No gene is listed for this step.

Further reactions:
  CDP-4-dehydro-6-deoxy-D-glucose => CDP-4-dehydro-3,6-dideoxy-D-glucose. CDP-4-dehydro-3,6-dideoxy-D-glucose + NAD+ + H2O <=> CDP-4-dehydro-6-deoxy-D-glucose + NADH + H+ (R03391, EC 1.17.1.1). Catalysed by CDP-4-dehydro-6-deoxyglucose reductase, E3: AFA_11685, AFA_17810.
  CDP-4-dehydro-6-deoxy-D-glucose => CDP-4-dehydro-3,6-dideoxy-D-glucose. CDP-4-dehydro-3,6-dideoxy-D-glucose + NADP+ + H2O <=> CDP-4-dehydro-6-deoxy-D-glucose + NADPH + H+ (R03392, EC 1.17.1.1). Catalysed by CDP-4-dehydro-6-deoxyglucose reductase, E3: AFA_11685, AFA_17810.
  D-Glucose 1-phosphate <=> UDP-glucose. UTP + D-Glucose 1-phosphate <=> Diphosphate + UDP-glucose (R00289, EC 2.7.7.9). Catalysed by UTP--glucose-1-phosphate uridylyltransferase: galU (AFA_01205).
  N-Acetyl-alpha-D-glucosamine 1-phosphate => UDP-N-acetyl-alpha-D-glucosamine. UTP + N-Acetyl-alpha-D-glucosamine 1-phosphate <=> Diphosphate + UDP-N-acetyl-alpha-D-glucosamine (R00416, EC 2.7.7.23). Catalysed by bifunctional UDP-N-acetylglucosamine pyrophosphorylase / glucosamine-1-phosphate N-acetyltransferase: glmU (AFA_17515).

This pathway is O-Antigen nucleotide sugar biosynthesis - Alcaligenes faecalis JQ135.
KEGG pathway afq00541
Class: Metabolism > Glycan biosynthesis and metabolism

Modules complete in this genome:
  CMP-KDO biosynthesis, ribulose-5P => CMP-KDO (M00063)
  ADP-LDmanHep biosynthesis, sedoheptulose-7P => ADP-LDmanHep (M00064)
  dTDP-L-Rha biosynthesis, Glc-1P => dTDP-L-Rha (M00793)
  UDP-GalNAcA biosynthesis, UDP-GlcNAc => UDP-GalNAcA (M01036)
  UDP-ManNAcA biosynthesis, UDP-GlcNAc => UDP-ManNAcA (M01014)
